Carbapenem biosynthesis - Leptospirillum ferriphilum YSK
KEGG pathway lfp00332
Organism: Leptospirillum ferriphilum YSK (Prokaryotes > Bacteria > Nitrospirota > Leptospirillum)
Derived from the reference map by orthology, which does not show that the pathway is active here.
Class: Metabolism > Biosynthesis of other secondary metabolites

## Reactions
- L-Glutamate => L-Glutamyl 5-phosphate. ATP + L-Glutamate <=> ADP + L-Glutamyl 5-phosphate (R00239, EC 2.7.2.11). Catalysed by glutamate 5-kinase: Y981_00725.
- L-Glutamyl 5-phosphate => L-Glutamate 5-semialdehyde. L-Glutamate 5-semialdehyde + Orthophosphate + NADP+ <=> L-Glutamyl 5-phosphate + NADPH + H+ (R03313, EC 1.2.1.41). Catalysed by glutamate-5-semialdehyde dehydrogenase: proA (Y981_00730).
